One subsystem of Lactobacillus rhamnosus strain Lrh25 (Tjmoutinho/Lactobacillus), a genome-scale metabolic model of Lacticaseibacillus rhamnosus: 7 reactions and 5 genes.
The model file names no subsystems; reactions are grouped by the subsystem or pathway that their identifiers have in BiGG, VMH, KEGG or MetaCyc, so a group may be only a fragment of its pathway.

- ATP + L-Lysine + UDP-N-acetylmuramoyl-L-alanyl-D-glutamate <-> ADP + Phosphate + H+ + UDP-N-acetylmuramoyl-L-alanyl-D-glutamyl-L-lysine in the cytosol. UDP-N-acetylmuramoyl-L-alanyl-D-glutamate:L-lysine gamma-ligase (ADP-forming) (EC 6.3.2.7), encoded by 47715_._160_._peg_._2381.
- H2O + Bactoprenyl diphosphate -> Phosphate + 2 H+ + Undecaprenylphosphate in the cytosol. Undecaprenyl-diphosphate phosphohydrolase (EC 3.6.1.27), encoded by 47715_._160_._peg_._1690.
- Undecaprenylphosphate + UDPMurAc(oyl-L-Ala-D-gamma-Glu-L-Lys-D-Ala-D-Ala) <-> UMP + MurAc(oyl-L-Ala-D-gamma-Glu-L-Lys-D-Ala-D-Ala)-diphospho- undecaprenol in the cytosol. UDPMurAc(oyl-L-Ala-D-gamma-Glu-L-Lys-D-Ala-D-Ala):undecaprenyl-phosphate phospho-N-acetylmuramoyl-pentapeptide-transferase (EC 2.7.8.13), encoded by 47715_._160_._peg_._2367.
- Undecaprenylphosphate + UDP-N-acetylmuramoyl-L-alanyl-D-glutamyl-6-carboxy-L-lysyl-D-alanyl- D-alanine <-> UMP + Undecaprenyl-diphospho-N-acetylmuramoyl-L-alanyl-D-glutamyl-meso-2-6-diaminopimeloyl-D-alanyl-D-alanine in the cytosol. UDP-N-acetylmuramoyl-L-alanyl-gamma-D-glutamyl-meso-2,6-diaminopimeloyl-D-alanyl-D-alanine:undecaprenyl-phosphate phospho-N-acetylmuramoyl-pentapeptide-transferase (EC 2.7.8.13), encoded by 47715_._160_._peg_._2367.
- UDP-N-acetylglucosamine + Undecaprenyl-diphospho-N-acetylmuramoyl-L-alanyl-D-glutamyl-meso-2-6-diaminopimeloyl-D-alanyl-D-alanine <-> UDP + Undecaprenyl-diphospho-N-acetylmuramoyl--N-acetylglucosamine-L-ala-D-glu-meso-2-6-diaminopimeloyl-D-ala-D-ala in the cytosol. UDP-N-acetyl-D-glucosamine:undecaprenyl-diphospho-N-acetylmuramoyl-L-alanyl-gamma-D-glutamyl-meso-2,6-diaminopimeloyl-D-alanyl-D-alanine 4-beta-N-acetylglucosaminlytransferase (EC 2.4.1.227), encoded by 47715_._160_._peg_._2365.
- UDP-N-acetylglucosamine + MurAc(oyl-L-Ala-D-gamma-Glu-L-Lys-D-Ala-D-Ala)-diphospho- undecaprenol <-> UDP + Undecaprenyl-diphospho-N-acetylmuramoyl-(N-acetylglucosamine)-L-alanyl-gamma-D-glutamyl-L-lysyl-D-alanyl-D-alanine in the cytosol. UDP-N-acetyl-D-glucosamine:N-acetyl-alpha-D-muramyl(oyl-L-Ala-gamma-D-Glu-L-Lys-D-Ala-D-Ala)-diphosphoundecaprenol 4-beta-N-acetylglucosaminlytransferase (EC 2.4.1.227), encoded by 47715_._160_._peg_._2365.
- ATP + NH3 + Undecaprenyl-diphospho-N-acetylmuramoyl-(N-acetylglucosamine)-L-alanyl-gamma-D-glutamyl-L-lysyl-D-alanyl-D-alanine -> ADP + Phosphate + H+ + Undecaprenyl-diphospho-N-acetylmuramoyl-(N-acetylglucosamine)-L-alanyl-D-isoglutaminyl-L-lysyl-D-alanyl-D-alanine in the cytosol. Undecaprenyl-diphospho-N-acetylmuramoyl-(N-acetylglucosamine)-L-alanyl-gamma-D-glutamyl-L-lysyl-D-alanyl-D-alanine:ammonia ligase (ADP-forming) (EC 6.3.5.-), encoded by 47715_._160_._peg_._576.

Genes: 47715_._160_._peg_._2365, 47715_._160_._peg_._2367, 47715_._160_._peg_._2381, 47715_._160_._peg_._576, 47715_._160_._peg_._1690

Subsystem: Peptidoglycan biosynthesis